AGORA2 Blautia nov ERR2230066: Thiamine metabolism
Organism: Blautia nov ERR2230066
6 reactions and 8 genes.

reaction | equation | compartment | EC | gene rule | PMID
hydroxyethylthiazole kinase | 4-Methyl-5-(2-hydroxyethyl)-thiazole + ATP => 4-Methyl-5-(2-phosphoethyl)-thiazole + ADP + proton | cytosol | 2.7.1.50 | ERR2230066.contigs.RAST.CDS.2565 | -
thiamine-phosphate diphosphorylase | 2-Methyl-4-amino-5-hydroxymethylpyrimidine diphosphate + 4-Methyl-5-(2-phosphoethyl)-thiazole + proton => Diphosphate + Thiamin monophosphate | cytosol | 2.5.1.3 | ERR2230066.contigs.RAST.CDS.2566 | -
hydroxymethylpyrimidine kinase (ATP) | 4-Amino-5-hydroxymethyl-2-methylpyrimidine + ATP => 4-Amino-2-methyl-5-phosphomethylpyrimidine + ADP + proton | cytosol | 2.7.1.49 | ERR2230066.contigs.RAST.CDS.2567 | -
phosphomethylpyrimidine kinase | 4-Amino-2-methyl-5-phosphomethylpyrimidine + ATP => 2-Methyl-4-amino-5-hydroxymethylpyrimidine diphosphate + ADP | cytosol | 2.7.4.7 | ERR2230066.contigs.RAST.CDS.2567 | -
thiazole phosphate synthesis | ATP + L-cysteine + 1-deoxy-D-xylulose 5-phosphate + L-tyrosine => 4-Hydroxy-benzyl alcohol + 4-Methyl-5-(2-phosphoethyl)-thiazole + L-alanine + AMP + Carbon dioxide + Water + proton + Diphosphate | cytosol | - | (ERR2230066.contigs.RAST.CDS.2379 or ERR2230066.contigs.RAST.CDS.1443) and unknown gene and ERR2230066.contigs.RAST.CDS.2009 and unknown gene and ERR2230066.contigs.RAST.CDS.2008 and unknown gene | -
Thiamin Pyrophosphokinase (Ec 2.7.6.2) | ATP + Thiamin => AMP + proton + Thiamine diphosphate | cytosol | 2.7.6.2 | ERR2230066.contigs.RAST.CDS.2778 | -

Genes: ERR2230066.contigs.RAST.CDS.2565, ERR2230066.contigs.RAST.CDS.2567, ERR2230066.contigs.RAST.CDS.2379, ERR2230066.contigs.RAST.CDS.1443, ERR2230066.contigs.RAST.CDS.2009, ERR2230066.contigs.RAST.CDS.2008, ERR2230066.contigs.RAST.CDS.2778, ERR2230066.contigs.RAST.CDS.2566